213.62 (emmamglass/Bacterial_Pathogens_GENRE_Database): Drug metabolism - cytochrome P450
Organism: Helicobacter cinaedi
3 reactions and 2 genes.
The model file names no subsystems; reactions are grouped by the subsystem or pathway that their identifiers have in BiGG, VMH, KEGG or MetaCyc, so a group may be only a fragment of its pathway.
The model names genes by KEGG entries, such as xyl:ET495_11770. These are probably homologs, not this organism's own genes.

1. 2-phenyl-1,3-propanediol monocarbamate:NAD+ oxidoreductase (rxn11834_c), EC 1.1.1.1
   2-Phenyl-1,3-propanediol monocarbamate + NAD <=> 3-Carbamoyl-2-phenylpropionaldehyde + NADH + H+  (cytosol)
   Genes: xyl:ET495_11770 or afc:AFAEC_0067

2. 4-hydroxy-5-phenyltetrahydro-1,3-oxazin-2-one:NAD+ oxidoreductase (rxn11838_c), EC 1.1.1.1
   4-Hydroxy-5-phenyltetrahydro-1,3-oxazin-2-one + NAD => 5-Phenyl-1,3-oxazinane-2,4-dione + NADH + H+  (cytosol)
   Genes: xyl:ET495_11770 or afc:AFAEC_0067

3. alcophosphamide:NAD+ oxidoreductase (rxn11809_c), EC 1.1.1.1
   Aldophosphamide + NADH + H+ <=> Alcophosphamide + NAD  (cytosol)
   Genes: xyl:ET495_11770 or afc:AFAEC_0067

Genes: xyl:ET495_11770, afc:AFAEC_0067